purine ribonucleosides degradation in an organism or community that the file does not name
Subsystem of GCA_051201525.1 (dienerlab/2026_strain_course), a genome-scale metabolic model of an organism or community that the file does not name. It holds 16 reactions and 5 genes.

- H2O + H+ + Adenosine -> NH3 + Inosine in the cytosol. Adenosine aminohydrolase (EC 3.5.4.4), no gene assigned.
- Phosphate + Inosine <-> Ribose 1-phosphate + HYXN in the cytosol. inosine:phosphate alpha-D-ribosyltransferase (EC 2.4.2.1), encoded by CP170812_1_2001 or CP170812_1_2325.
- Phosphate + Deoxyinosine <-> HYXN + deoxyribose-1-phosphate in the cytosol. Deoxyinosine:orthophosphate ribosyltransferase (EC 2.4.2.2, 2.4.2.4), encoded by CP170812_1_2001 or CP170812_1_2319 or CP170812_1_2325.
- Phosphate + Deoxyguanosine <-> Guanine + deoxyribose-1-phosphate in the cytosol. Deoxyguanosine:orthophosphate ribosyltransferase (EC 2.4.2.2, 2.4.2.4), encoded by CP170812_1_2001 or CP170812_1_2319 or CP170812_1_2325.
- Phosphate + Guanosine <-> Ribose 1-phosphate + Guanine in the cytosol. guanosine:phosphate alpha-D-ribosyltransferase (EC 2.4.2.1), encoded by CP170812_1_2001 or CP170812_1_2325.
- Ribose 1-phosphate <-> ribose-5-phosphate in the cytosol. D-Ribose 1,5-phosphomutase (EC 5.4.2.7), encoded by CP170812_1_2314 or CP170812_1_2331.
- Phosphate + Adenosine <-> Adenine + Ribose 1-phosphate in the cytosol. Adenosine:phosphate alpha-D-ribosyltransferase (EC 2.4.2.1), encoded by CP170812_1_2001 or CP170812_1_2325.
- Phosphate + Deoxyadenosine <-> Adenine + deoxyribose-1-phosphate in the cytosol. Deoxyadenosine:orthophosphate ribosyltransferase (EC 2.4.2.1), encoded by CP170812_1_2001 or CP170812_1_2325.
- Phosphate + Deoxyuridine <-> Uracil + deoxyribose-1-phosphate in the cytosol. deoxyuridine:orthophosphate 2-deoxy-D-ribosyltransferase (EC 2.4.2.2, 2.4.2.4), encoded by CP170812_1_2001 or CP170812_1_2319 or CP170812_1_2325.
- deoxyribose-1-phosphate <-> deoxyribose-5-phosphate in the cytosol. 2-Deoxy-D-ribose 1-phosphate 1,5-phosphomutase (EC 5.4.2.7), encoded by CP170812_1_2331.
- Phosphate + Nebularine <-> Ribose 1-phosphate + Purine in the cytosol. purine-nucleoside:phosphate ribosyltransferase (EC 2.4.2.1), encoded by CP170812_1_2001 or CP170812_1_2325.
- Ribose 1-phosphate <-> alpha-D-Ribose 5-phosphate in the cytosol. D-Ribose 1,5-phosphomutase (EC 5.4.2.7), encoded by CP170812_1_2314 or CP170812_1_2331.
- Phosphate + N-Ribosylnicotinamide -> H+ + Ribose 1-phosphate + Nicotinamide in the cytosol. N-Ribosylnicotinamide:orthophosphate ribosyltransferase (EC 2.4.2.1), encoded by CP170812_1_2001 or CP170812_1_2325.
- Phosphate + Nicotinate D-ribonucleoside -> H+ + Ribose 1-phosphate + Niacin in the cytosol. Nicotinate D-ribonucleoside:orthophosphate ribosyltransferase (EC 2.4.2.1), encoded by CP170812_1_2001 or CP170812_1_2325.
- Phosphate + Xanthosine -> Ribose 1-phosphate + XAN in the cytosol. Xanthosine:orthophosphate ribosyltransferase (EC 2.4.2.1), encoded by CP170812_1_2001 or CP170812_1_2325.
- H2O + H+ + Deoxyadenosine -> NH3 + Deoxyinosine in the cytosol. Deoxyadenosine aminohydrolase (EC 3.5.4.4), no gene assigned.

Genes: CP170812_1_2314, CP170812_1_2331, CP170812_1_2001, CP170812_1_2325, CP170812_1_2319